861450.3 (emmamglass/ProbioticsAndWomensHealth): D-Glutamine and D-glutamate metabolism
Organism: Megasphaera geminata F0357
3 reactions and 4 genes.
The model file names no subsystems; reactions are grouped by the subsystem or pathway that their identifiers have in BiGG, VMH, KEGG or MetaCyc, so a group may be only a fragment of its pathway.
Identifiers like meg:DKB62_02475 are KEGG genes, often of other species, which seem to stand in for this genome's matching genes.

1. UDP-N-acetylmuramate:L-alanine ligase (ADP-forming), EC 6.3.2.8
   UDP-MurNAc + ATP + L-Alanine → ADP + Phosphate + H+ + UDP-N-acetylmuramoyl-L-alanine  (cytosol)
   Genes: meg:DKB62_02475

2. UDP-N-acetylmuramoyl-L-alanine:D-glutamate ligase(ADP-forming), EC 6.3.2.9
   UDP-N-acetylmuramoyl-L-alanine + D-Glutamate + ATP → UDP-N-acetylmuramoyl-L-alanyl-D-glutamate + ADP + Phosphate + H+  (cytosol)
   Genes: mhw:ACT01_00355 or meg:DKB62_02485

3. Glutamate Racemase, EC 5.1.1.3
   L-Glutamate ⇌ D-Glutamate  (cytosol)
   Genes: med:MELS_1785

Genes: mhw:ACT01_00355, meg:DKB62_02485, meg:DKB62_02475, med:MELS_1785